One subsystem of AGORA2 Clostridioides difficile ATCC 43255, a genome-scale metabolic model of Clostridioides difficile ATCC 43255, version 2.01: 198 reactions and 213 genes (part 2 of 2).

reaction | equation | compartment | EC | gene rule | PMID
L-histidine reversible transport via proton symport | proton [extracellular space] + L-histidine [extracellular space] ⇌ proton [cytosol] + L-histidine [cytosol] | several | - | - | -
hydroxyphenylacetate transport in via proton symporter | 4-hydroxyphenylacetate [extracellular space] + proton [extracellular space] ⇌ 4-hydroxyphenylacetate [cytosol] + proton [cytosol] | several | - | - | -
Hypoxanthine Transport | Hypoxanthine [extracellular space] ⇌ Hypoxanthine [cytosol] | several | - | UAB_RS0211695 or UAB_RS0214840 | -
L-isoleucine reversible transport via proton symport | proton [extracellular space] + L-isoleucine [extracellular space] ⇌ proton [cytosol] + L-isoleucine [cytosol] | several | - | UAB_RS0205285 or UAB_RS0214830 or UAB_RS0207190 or UAB_RS0207185 | -
Transport of L-Isoleucine  via Sodium Symport | L-isoleucine [extracellular space] + Sodium [extracellular space] → L-isoleucine [cytosol] + Sodium [cytosol] | several | - | 499175.4.2339_27.peg or 499175.4.848_27.peg or 499175.4.849_27.peg | -
Indole-3-propionate transport via proton symport reversible | proton [extracellular space] + Indole-3-propionate [extracellular space] ⇌ proton [cytosol] + Indole-3-propionate [cytosol] | several | - | - | -
Transport of Inosine (Diffusion) | Inosine [extracellular space] ⇌ Inosine [cytosol] | several | - | - | -
isethionate transport via ABC system | ATP [cytosol] + Water [cytosol] + Isethionic acid [extracellular space] → ADP [cytosol] + proton [cytosol] + Isethionic acid [cytosol] + hydrogenphosphate [cytosol] | several | - | (UAB_RS0208355 or UAB_RS0215985 or UAB_RS0205745) and (UAB_RS0208360 or UAB_RS0215980 or UAB_RS0213065) and (UAB_RS0215990 or UAB_RS0208350) | -
Isobutyrate transport via proton symport | proton [extracellular space] + Isobutyrate, 2-Methylpropanoate [extracellular space] ⇌ proton [cytosol] + Isobutyrate, 2-Methylpropanoate [cytosol] | several | - | - | -
Isocaproate transport via proton symport | proton [extracellular space] + Isocaproate [extracellular space] ⇌ proton [cytosol] + Isocaproate [cytosol] | several | - | - | -
Isovalerate transport via proton symport | proton [extracellular space] + Isovalerate, 3-Methylbutanoate [extracellular space] ⇌ proton [cytosol] + Isovalerate, 3-Methylbutanoate [cytosol] | several | - | - | -
Lithocholate exporter | lithocholate [cytosol] + proton [cytosol] ⇌ lithocholate [extracellular space] + proton [extracellular space] | several | - | 499175.4.2945.peg | -
Lactose transport via proton symport | proton [extracellular space] + Lactose [extracellular space] ⇌ proton [cytosol] + Lactose [cytosol] | several | - | UAB_RS0212205 | -
L-cysteate transport via ABC system | L-cysteate(1-) [extracellular space] + ATP [cytosol] + Water [cytosol] → L-cysteate(1-) [cytosol] + ADP [cytosol] + proton [cytosol] + hydrogenphosphate [cytosol] | several | - | (UAB_RS0208350 or UAB_RS0215990) and (UAB_RS0213065 or UAB_RS0215980 or UAB_RS0208360) and (UAB_RS0208355 or UAB_RS0205745 or UAB_RS0215985) | -
L-leucine reversible transport via proton symport | proton [extracellular space] + L-leucine [extracellular space] ⇌ proton [cytosol] + L-leucine [cytosol] | several | - | UAB_RS0214830 or UAB_RS0207190 or UAB_RS0207185 or UAB_RS0205285 | -
Transport of L-Leucine via Sodium Symport | L-leucine [extracellular space] + Sodium [extracellular space] → L-leucine [cytosol] + Sodium [cytosol] | several | - | 499175.4.2339_27.peg or 499175.4.848_27.peg or 499175.4.849_27.peg | -
L-lysine reversible transport via proton symport | proton [extracellular space] + L-lysine [extracellular space] ⇌ proton [cytosol] + L-lysine [cytosol] | several | - | - | -
L-Lactate Reversible Transport via Proton Symport | proton [extracellular space] + L-lactate [extracellular space] ⇌ proton [cytosol] + L-lactate [cytosol] | several | - | - | -
maltohexaose transport via ABC system | ATP [cytosol] + Water [cytosol] + Maltohexaose [extracellular space] → ADP [cytosol] + proton [cytosol] + Maltohexaose [cytosol] + hydrogenphosphate [cytosol] | several | - | UAB_RS0218380 | -
Maltotriose transport via ABC system | ATP [cytosol] + Water [cytosol] + maltotriose [extracellular space] → ADP [cytosol] + proton [cytosol] + maltotriose [cytosol] + hydrogenphosphate [cytosol] | several | 3.6.3 | unknown genes and UAB_RS0218380 and unknown gene | -
maltose transport via ABC system | ATP [cytosol] + Water [cytosol] + Maltose [extracellular space] → ADP [cytosol] + proton [cytosol] + Maltose [cytosol] + hydrogenphosphate [cytosol] | several | 3.6.3.19 | UAB_RS0218380 or (UAB_RS0218380 or UAB_RS0213540) | -
maltose transport via PEP:Pyr PTS | Maltose [extracellular space] + Phosphoenolpyruvate [cytosol] → Maltose 6-phosphate [cytosol] + Pyruvate [cytosol] | several | - | (UAB_RS0207575 or UAB_RS0213815 or UAB_RS0216180) and UAB_RS0215105 and unknown gene and (UAB_RS0216180 or UAB_RS0213815 or UAB_RS0207575) | -
D-mannose transport via PEP:Pyr PTS | D-Mannose [extracellular space] + Phosphoenolpyruvate [cytosol] → D-Mannose 6-phosphate [cytosol] + Pyruvate [cytosol] | several | - | (UAB_RS0203635 or UAB_RS0206150 or UAB_RS0217890 or UAB_RS0202725) or ((UAB_RS0206130 or UAB_RS0202700 or UAB_RS0203620 or UAB_RS0217900) and (UAB_RS0202715 or UAB_RS0202705 or UAB_RS0203625 or UAB_RS0206140 or UAB_RS0217905) and (UAB_RS0206145 or UAB_RS0217895 or UAB_RS0203630 or UAB_RS0202720) and UAB_RS0215105 and unknown gene) | -
L-methionyl-L-alanine transport via ABC system | ATP [cytosol] + Water [cytosol] + L-methionyl-L-alanine [extracellular space] → ADP [cytosol] + proton [cytosol] + L-methionyl-L-alanine [cytosol] + hydrogenphosphate [cytosol] | several | - | (UAB_RS0214665 or UAB_RS0205425) or (UAB_RS0205410 or UAB_RS0214685) or (UAB_RS0205420 or UAB_RS0214670) or (UAB_RS0214675 or UAB_RS0205415) | -
D-methionine transport via ABC system | ATP [cytosol] + Water [cytosol] + D-Methionine [extracellular space] → ADP [cytosol] + proton [cytosol] + D-Methionine [cytosol] + hydrogenphosphate [cytosol] | several | - | (UAB_RS0208395 or KNZ77_RS07295 or UAB_RS0209430) and unknown gene and UAB_RS0208390 | -
L-methionine S-oxide transport via ABC system | ATP [cytosol] + Water [cytosol] + L-Methionine Sulfoxide [extracellular space] → ADP [cytosol] + proton [cytosol] + L-Methionine Sulfoxide [cytosol] + hydrogenphosphate [cytosol] | several | - | UAB_RS0208390 and unknown gene and (KNZ77_RS07295 or UAB_RS0208395 or UAB_RS0209430) | -
L-methionine R-oxide transport via ABC system | ATP [cytosol] + Water [cytosol] + L-methionine-R-sulfoxide [extracellular space] → ADP [cytosol] + proton [cytosol] + L-methionine-R-sulfoxide [cytosol] + hydrogenphosphate [cytosol] | several | - | UAB_RS0208390 and (UAB_RS0209430 or KNZ77_RS07295 or UAB_RS0208395) and unknown gene | -
L-methionine transport via ABC system | ATP [cytosol] + Water [cytosol] + L-methionine [extracellular space] → ADP [cytosol] + proton [cytosol] + L-methionine [cytosol] + hydrogenphosphate [cytosol] | several | - | 499175.4.1089_23.peg or 499175.4.1291_25.peg or 499175.4.513_23.peg | -
L-methionine reversible transport via proton symport | proton [extracellular space] + L-methionine [extracellular space] ⇌ proton [cytosol] + L-methionine [cytosol] | several | - | - | -
Menaquinone Secretion/ Uptake (Menaquinone 8) | Menaquinone 8 [cytosol] ⇌ Menaquinone 8 [extracellular space] | several | - | - | -
mannitol transport via PEP:Pyr PTS | D-Mannitol [extracellular space] + Phosphoenolpyruvate [cytosol] → D-Mannitol 1-phosphate [cytosol] + Pyruvate [cytosol] | several | - | UAB_RS0215105 and unknown gene and (UAB_RS0212890 or UAB_RS0219490) and UAB_RS0212900 and (UAB_RS0212895 or UAB_RS0212900) | -
manganese transport in via proton symport | proton [extracellular space] + Mn2+ [extracellular space] → proton [cytosol] + Mn2+ [cytosol] | several | - | - | -
molybdate transport via ABC system | ATP [cytosol] + Water [cytosol] + Molybdate [extracellular space] → ADP [cytosol] + proton [cytosol] + Molybdate [cytosol] + hydrogenphosphate [cytosol] | several | 3.6.3.29 | UAB_RS0205475 | -
MOPS transport via ABC system | ATP [cytosol] + Water [cytosol] + 3-(n-Morpholino)Propanesulfonic Acid [extracellular space] → ADP [cytosol] + proton [cytosol] + 3-(n-Morpholino)Propanesulfonic Acid [cytosol] + hydrogenphosphate [cytosol] | several | - | (UAB_RS0205745 or UAB_RS0215985 or UAB_RS0208355) and (UAB_RS0208360 or UAB_RS0215980 or UAB_RS0213065) and (UAB_RS0215990 or UAB_RS0208350) | -
methanesulfonate transport via ABC system (periplasm) | ATP [cytosol] + Water [cytosol] + methanesulfonate [extracellular space] → ADP [cytosol] + proton [cytosol] + methanesulfonate [cytosol] + hydrogenphosphate [cytosol] | several | - | (UAB_RS0208350 or UAB_RS0215990) and (UAB_RS0215980 or UAB_RS0208360 or UAB_RS0213065) and (UAB_RS0208355 or UAB_RS0205745 or UAB_RS0215985) | -
Uptake of Nicotinic Acid | Nicotinate [extracellular space] → Nicotinate [cytosol] | several | - | 499175.4.1884.peg | -
Sodium Proton Antiporter (H:Na Is 1:1) | proton [extracellular space] + Sodium [cytosol] ⇌ proton [cytosol] + Sodium [extracellular space] | several | - | (UAB_RS0214660 or UAB_RS0211665 or UAB_RS0209440) or ((UAB_RS0211665 or UAB_RS0209440 or UAB_RS0214660) and (WP_009901909.1 or UAB_RS0203430 or WP_021388525.1)) | -
Neoprontosil transport via proton symport | proton [extracellular space] + Neoprontosil [extracellular space] ⇌ proton [cytosol] + Neoprontosil [cytosol] | several | - | - | -
Transport of Ammonium ion | Ammonium [extracellular space] ⇌ Ammonium [cytosol] | several | 3.2.1.18 | - | -
O2 transport in via diffusion | O2 [extracellular space] → O2 [cytosol] | several | - | - | -
Octadecanoate transport via proton symport | proton [extracellular space] + octadecanoate (n-C18:0) [extracellular space] → proton [cytosol] + octadecanoate (n-C18:0) [cytosol] | several | - | - | -
Olsalazine transport via proton symport | proton [extracellular space] + Olsalazine [extracellular space] ⇌ proton [cytosol] + Olsalazine [cytosol] | several | - | - | -
phenylacetate transport in via proton symporter | proton [extracellular space] + phenylacetate [extracellular space] ⇌ proton [cytosol] + phenylacetate [cytosol] | several | - | - | -
Lead (Pb+2) ABC transporter | ATP [cytosol] + Water [cytosol] + Lead [cytosol] → ADP [cytosol] + proton [cytosol] + Lead [extracellular space] + hydrogenphosphate [cytosol] | several | - | UAB_RS0209350 or UAB_RS0204045 or UAB_RS0215510 | -
p-cresol transport via proton symport | proton [extracellular space] + p-Cresol [extracellular space] ⇌ proton [cytosol] + p-Cresol [cytosol] | several | - | - | -
L-phenylalanine reversible transport via proton symport | proton [extracellular space] + L-phenylalanine [extracellular space] ⇌ proton [cytosol] + L-phenylalanine [cytosol] | several | - | - | -
Phenylpyruvate transport in via proton symport reversible | proton [extracellular space] + keto-phenylpyruvate [extracellular space] ⇌ proton [cytosol] + keto-phenylpyruvate [cytosol] | several | - | - | -
phosphate transport via ABC system | ATP [cytosol] + Water [cytosol] + hydrogenphosphate [extracellular space] → ADP [cytosol] + proton [cytosol] + 2 hydrogenphosphate [cytosol] | several | 3.6.3.27 | UAB_RS0217695 and UAB_RS0217700 and UAB_RS0217850 and UAB_RS0217705 | -
PIt7ir | 3 Sodium [extracellular space] + hydrogenphosphate [extracellular space] → 3 Sodium [cytosol] + hydrogenphosphate [cytosol] | several | - | UAB_RS0217940 or UAB_RS0209860 | -
Pantothenate transport via ECF transporter | ATP [cytosol] + Water [cytosol] + (R)-Pantothenate [extracellular space] → ADP [cytosol] + proton [cytosol] + hydrogenphosphate [cytosol] + (R)-Pantothenate [cytosol] | several | - | 499175.4.3175.peg | -
Propionate transport via proton symport reversible | proton [cytosol] + Propionate [cytosol] ⇌ proton [extracellular space] + Propionate [extracellular space] | several | - | - | -
3-phenylpropionate transport via proton symport, reversible | proton [extracellular space] + Phenylpropanoate [extracellular space] ⇌ proton [cytosol] + Phenylpropanoate [cytosol] | several | - | - | -
Prontosil transport via proton symport | proton [extracellular space] + Prontosil [extracellular space] ⇌ proton [cytosol] + Prontosil [cytosol] | several | - | - | -
L-proline transport via ABC system | ATP [cytosol] + Water [cytosol] + L-proline [extracellular space] → ADP [cytosol] + proton [cytosol] + hydrogenphosphate [cytosol] + L-proline [cytosol] | several | - | UAB_RS0217435 or UAB_RS0205630 | -
L-Proline Reversible Transport via Proton Symport | proton [extracellular space] + L-proline [extracellular space] ⇌ proton [cytosol] + L-proline [cytosol] | several | - | - | -
Putrescine-ABC transport | ATP [cytosol] + Water [cytosol] + Putrescine [extracellular space] → ADP [cytosol] + proton [cytosol] + hydrogenphosphate [cytosol] + Putrescine [cytosol] | several | 3.6.3.31 | unknown gene and UAB_RS0205875 and unknown gene and UAB_RS0205880 and UAB_RS0205870 and UAB_RS0205865 and unknown gene | -
Pyridoxamine transport via ECF transporter | ATP [cytosol] + Water [cytosol] + Pyridoxamine [extracellular space] → ADP [cytosol] + proton [cytosol] + hydrogenphosphate [cytosol] + Pyridoxamine [cytosol] | several | - | - | -
Pyridoxine transport via ECF transporter | ATP [cytosol] + Water [cytosol] + Pyridoxine [extracellular space] → ADP [cytosol] + proton [cytosol] + hydrogenphosphate [cytosol] + Pyridoxine [cytosol] | several | - | 499175.4.2160_18.peg or 499175.4.39_18.peg | -
riboflavin transport in via proton symport | proton [extracellular space] + Riboflavin [extracellular space] → proton [cytosol] + Riboflavin [cytosol] | several | - | UAB_RS0201590 | -
Postulated Transport Reaction | Riboflavin [extracellular space] ⇌ Riboflavin [cytosol] | several | - | 499175.4.2958.peg | -
salicin transport via PEP:Pyr PTS | Phosphoenolpyruvate [cytosol] + Salicin [extracellular space] → Pyruvate [cytosol] + Salicin 6-phosphate [cytosol] | several | - | (UAB_RS0216690 or UAB_RS0216545 or UAB_RS0216640 or UAB_RS0205220) and (UAB_RS0216640 or UAB_RS0216545 or UAB_RS0216690 or UAB_RS0205220) and UAB_RS0215105 and unknown gene and (UAB_RS0205220 or UAB_RS0216545 or UAB_RS0216690 or UAB_RS0216640) | -
Sulfanilamide transport via proton symport | proton [extracellular space] + Sulfanilamide [extracellular space] ⇌ proton [cytosol] + Sulfanilamide [cytosol] | several | - | - | -
D sorbitol transport via PEPPyr PTS | Phosphoenolpyruvate [cytosol] + D-glucitol [extracellular space] → Pyruvate [cytosol] + D-Sorbitol 6-phosphate [cytosol] | several | - | UAB_RS0213330 and unknown gene and UAB_RS0215105 and (UAB_RS0213315 or UAB_RS0204980) and (UAB_RS0204970 or UAB_RS0213335) | -
D sorbitol transport in via proton symport | proton [extracellular space] + D-glucitol [extracellular space] ⇌ proton [cytosol] + D-glucitol [cytosol] | several | - | - | -
L-serine reversible transport via proton symport | proton [extracellular space] + L-serine [extracellular space] ⇌ proton [cytosol] + L-serine [cytosol] | several | - | - | -
spermidine transport via ABC system | ATP [cytosol] + Water [cytosol] + Spermidine [extracellular space] → ADP [cytosol] + proton [cytosol] + hydrogenphosphate [cytosol] + Spermidine [cytosol] | several | 3.6.3.31 | UAB_RS0205865 and UAB_RS0205880 and UAB_RS0205870 and unknown gene and UAB_RS0205875 and unknown genes | -
Sulfasalazine transport via proton symport | proton [extracellular space] + Sulfasalazine [extracellular space] ⇌ proton [cytosol] + Sulfasalazine [cytosol] | several | - | - | -
stachyose transport via ABC system (import) | ATP [cytosol] + Water [cytosol] + Stachyose [extracellular space] → ADP [cytosol] + proton [cytosol] + hydrogenphosphate [cytosol] + Stachyose [cytosol] | several | - | - | -
succinate transport via proton symport | proton [extracellular space] + Succinate [extracellular space] ⇌ proton [cytosol] + Succinate [cytosol] | several | - | - | -
sucrose transport via PEP:Pyr PTS | Phosphoenolpyruvate [cytosol] + Sucrose [extracellular space] → Pyruvate [cytosol] + Sucrose 6-phosphate [cytosol] | several | 2.7.1.69 | unknown gene and UAB_RS0215105 and unknown genes | -
sulfoacetate transport via ABC system | ATP [cytosol] + Water [cytosol] + sulfoacetate [extracellular space] → ADP [cytosol] + proton [cytosol] + hydrogenphosphate [cytosol] + sulfoacetate [cytosol] | several | - | (UAB_RS0208355 or UAB_RS0205745 or UAB_RS0215985) and (UAB_RS0208360 or UAB_RS0215980 or UAB_RS0213065) and (UAB_RS0215990 or UAB_RS0208350) | -
Sulfapyridine transport via proton symport | proton [extracellular space] + Sulfapyridine [extracellular space] ⇌ proton [cytosol] + Sulfapyridine [cytosol] | several | - | - | -
sulfate transport via ABC system | ATP [cytosol] + Water [cytosol] + sulfate [extracellular space] → ADP [cytosol] + proton [cytosol] + hydrogenphosphate [cytosol] + sulfate [cytosol] | several | 3.6.3.25 | unknown genes and UAB_RS0212785 and unknown gene | -
1 2 4-Triaminobenzene transport via proton symport | proton [extracellular space] + 1,2,4-Triaminobenzene [extracellular space] ⇌ proton [cytosol] + 1,2,4-Triaminobenzene [cytosol] | several | - | - | -
taurine transport via ABC system | ATP [cytosol] + Water [cytosol] + Taurine [extracellular space] → ADP [cytosol] + proton [cytosol] + hydrogenphosphate [cytosol] + Taurine [cytosol] | several | 3.6.3.36 | (UAB_RS0213065 or UAB_RS0208360 or UAB_RS0215980) and (UAB_RS0208355 or UAB_RS0205745 or UAB_RS0215985) and (UAB_RS0215990 or UAB_RS0208350) | -
thiamine transport via ABC system | ATP [cytosol] + Water [cytosol] + Thiamin [extracellular space] → ADP [cytosol] + proton [cytosol] + hydrogenphosphate [cytosol] + Thiamin [cytosol] | several | - | 499175.4.1520_24.peg or 499175.4.1547_25.peg or 499175.4.1598_25.peg or 499175.4.1599_43.peg or 499175.4.1600_44.peg | -
Thiamine Transport in via Proton Antiport | proton [cytosol] + Thiamin [extracellular space] ⇌ proton [extracellular space] + Thiamin [cytosol] | several | - | UAB_RS0209800 | -
L-threonine reversible transport via proton symport | proton [extracellular space] + L-threonine [extracellular space] ⇌ proton [cytosol] + L-threonine [cytosol] | several | - | - | -
Trimethylamine transport via proton symport, reversible | proton [extracellular space] + trimethylamine [extracellular space] ⇌ proton [cytosol] + trimethylamine [cytosol] | several | - | - | -
trehalose transport via PEP:Pyr PTS | Phosphoenolpyruvate [cytosol] + Trehalose [extracellular space] → Pyruvate [cytosol] + alpha,alpha-Trehalose 6-phosphate [cytosol] | several | 2.7.1.69 | unknown genes and UAB_RS0215105 | -
L-tryptophan reversible transport via proton symport | proton [extracellular space] + L-tryptophan [extracellular space] ⇌ proton [cytosol] + L-tryptophan [cytosol] | several | - | - | -
L-tyrosine reversible transport via proton symport | proton [extracellular space] + L-tyrosine [extracellular space] ⇌ proton [cytosol] + L-tyrosine [cytosol] | several | - | - | -
uracil transport in via proton symport | proton [extracellular space] + uracil [extracellular space] → proton [cytosol] + uracil [cytosol] | several | - | UAB_RS0209800 or (UAB_RS0214270 or KNZ77_RS15780) | -
L-valine reversible transport via proton symport | proton [extracellular space] + L-valine [extracellular space] ⇌ proton [cytosol] + L-valine [cytosol] | several | - | UAB_RS0205285 or UAB_RS0207185 or UAB_RS0207190 or UAB_RS0214830 | -
L-Valine Transport in via Sodium Symport | Sodium [extracellular space] + L-valine [extracellular space] → Sodium [cytosol] + L-valine [cytosol] | several | - | 499175.4.2339_27.peg or 499175.4.848_27.peg or 499175.4.849_27.peg | -
xanthine transport in via proton symport | proton [extracellular space] + Xanthine [extracellular space] → proton [cytosol] + Xanthine [cytosol] | several | - | 499175.4.1699.peg or 499175.4.1714.peg or 499175.4.1715.peg | -
Major Facilitator (Mfs) Tcdb:2.A.18.6.3 | L-glutamate [extracellular space] + Sodium [extracellular space] → L-glutamate [cytosol] + Sodium [cytosol] | several | - | UAB_RS0214785 or (UAB_RS0213990 or UAB_RS0212050) or UAB_RS0209965 | -
Major Facilitator(MFS) TCDB:2.A.1.14.6 | Chloride [extracellular space] ⇌ Chloride [cytosol] | several | - | UAB_RS0204370 | -
7-Aminoclonazepam transport, reversible, hypothetical reaction | 7-Aminoclonazepam [extracellular space] ⇌ 7-Aminoclonazepam [cytosol] | several | - | - | -
7-Amino Nitrozepam transport, reversible, hypothetical reaction | 7-Amino Nitrozepam [extracellular space] ⇌ 7-Amino Nitrozepam [cytosol] | several | - | - | -
Chloramphenicol transport, reversible, hypothetical reaction | Chloramphenicol [extracellular space] ⇌ Chloramphenicol [cytosol] | several | - | - | -
Clonazepam transport, reversible, hypothetical reaction | Clonazepam [extracellular space] ⇌ Clonazepam [cytosol] | several | - | - | -
Nitrosochloramphenicol transport, reversible, hypothetical reaction | Nitrosochloramphenicol [extracellular space] ⇌ Nitrosochloramphenicol [cytosol] | several | - | - | -
Nitrazepam transport, reversible, hypothetical reaction | Nitrazepam, Benzalin, Neozepam [extracellular space] ⇌ Nitrazepam, Benzalin, Neozepam [cytosol] | several | - | - | -
Copper transport via ABC system | ATP [cytosol] + Cu2+ [extracellular space] + Water [cytosol] → ADP [cytosol] + Cu2+ [cytosol] + proton [cytosol] + hydrogenphosphate [cytosol] | several | 3.6.3.4 | UAB_RS0204045 or UAB_RS0215510 or UAB_RS0209350 or WP_009903015.1 | -
Copper export via ATPase | ATP [cytosol] + Cu2+ [cytosol] + Water [cytosol] → ADP [cytosol] + Cu2+ [extracellular space] + proton [cytosol] + hydrogenphosphate [cytosol] | several | 3.6.3, 3.6.3.4 | WP_009903015.1 or UAB_RS0209350 or UAB_RS0215510 or UAB_RS0204045 | -
H+/K+ Gastric/Non-Gastric P-ATPase And ABC ATPase | ATP [cytosol] + Water [cytosol] + potassium [extracellular space] → ADP [cytosol] + proton [extracellular space] + potassium [cytosol] + hydrogenphosphate [cytosol] | several | 3.6.3.10, 3.6.3.12 | UAB_RS0209135 or UAB_RS0209145 | -
potassium transport via uniport reversible (facilitated diffusion) | potassium [extracellular space] ⇌ potassium [cytosol] | several | - | - | -
potassium proton antiporter irreversible | proton [extracellular space] + potassium [cytosol] → proton [cytosol] + potassium [extracellular space] | several | - | UAB_RS0204600 or UAB_RS0204605 | -
Zinc transport out via antiport | proton [extracellular space] + potassium [extracellular space] + Zinc [cytosol] ⇌ proton [cytosol] + potassium [cytosol] + Zinc [extracellular space] | several | - | - | -
magnesium transport via ABC system | ATP [cytosol] + Water [cytosol] + magnesium [extracellular space] → ADP [cytosol] + proton [cytosol] + magnesium [cytosol] + hydrogenphosphate [cytosol] | several | 3.6.3.2 | - | -
magnesium transport in/out via permease (no H+) | magnesium [cytosol] ⇌ magnesium [extracellular space] | several | - | (KNZ77_RS06970 or KNZ77_RS10340 or mgtE) or UAB_RS0210420 | -
D-ribose transport out via ABC system | ATP [cytosol] + Water [cytosol] + D-ribose [cytosol] → ADP [cytosol] + proton [cytosol] + hydrogenphosphate [cytosol] + D-ribose [extracellular space] | several | - | (UAB_RS0202785 or UAB_RS0209120) and (UAB_RS0202790 or UAB_RS0209110) and (UAB_RS0209115 or UAB_RS0202795) and unknown gene | -
D-ribose transport via ABC system | ATP [cytosol] + Water [cytosol] + D-ribose [extracellular space] → ADP [cytosol] + proton [cytosol] + hydrogenphosphate [cytosol] + D-ribose [cytosol] | several | 3.6.3.17 | (UAB_RS0202785 or UAB_RS0209120) and (UAB_RS0209110 or UAB_RS0202790) and (UAB_RS0209115 or UAB_RS0202795) and unknown gene | -

Subsystem: Transport, extracellular